# 2-Oxocarboxylic acid metabolism - Mycoplasma capricolum subsp. capripneumoniae ILRI181
KEGG pathway mcar01210
Organism: Mycoplasma capricolum subsp. capripneumoniae ILRI181 (Prokaryotes > Bacteria > Mycoplasmatota > Mycoplasma)
Projected from a reference pathway through KEGG orthologs, so not all of it need apply to this organism.
Class: Pathway map

## Reactions
  2-Oxoglutarate => Succinyl-CoA. 2-Oxoglutarate + CoA + NAD+ <=> Succinyl-CoA + CO2 + NADH + H+ (R08549, EC 1.2.1.105). Catalysed by dihydrolipoyl dehydrogenase: pdhD (MCCPILRI181_00282), lpd (MCCPILRI181_00515).
  2-Oxoadipate => Glutaryl-CoA. 2-Oxoadipate + CoA + NAD+ <=> Glutaryl-CoA + CO2 + NADH + H+ (R01933, EC 1.2.1.-). Catalysed by dihydrolipoyl dehydrogenase: pdhD, lpd.
  Pyruvate => Acetyl-CoA. Pyruvate + CoA + NAD+ <=> Acetyl-CoA + CO2 + NADH + H+ (R00209, EC 1.2.1.104). Catalysed by pyruvate dehydrogenase E1 component subunit alpha: pdhA (MCCPILRI181_00279); pyruvate dehydrogenase E1 component subunit beta: pdhB (MCCPILRI181_00280); dihydrolipoyl dehydrogenase: pdhD, lpd; pyruvate dehydrogenase E2 component (dihydrolipoyllysine-residue acetyltransferase): pdhC (MCCPILRI181_00281).
  3-Methyl-2-oxobutanoic acid => 2-Methylpropanoyl-CoA. 3-Methyl-2-oxobutanoic acid + CoA + NAD+ <=> 2-Methylpropanoyl-CoA + CO2 + NADH + H+ (R01210, EC 1.2.1.25). Catalysed by dihydrolipoyl dehydrogenase: pdhD, lpd.
  (S)-3-Methyl-2-oxopentanoic acid => (S)-2-Methylbutanoyl-CoA. (S)-3-Methyl-2-oxopentanoic acid + CoA + NAD+ <=> (S)-2-Methylbutanoyl-CoA + CO2 + NADH + H+ (R03171, EC 1.2.1.25). Catalysed by dihydrolipoyl dehydrogenase: pdhD, lpd.
  4-Methyl-2-oxopentanoate => 3-Methylbutanoyl-CoA. 4-Methyl-2-oxopentanoate + CoA + NAD+ <=> 3-Methylbutanoyl-CoA + CO2 + NADH + H+ (R01651, EC 1.2.1.25). Catalysed by dihydrolipoyl dehydrogenase: pdhD, lpd.

## Modules complete in this genome
  Pyruvate oxidation, pyruvate => acetyl-CoA (M00307)
